AGORA2 Cutibacterium acnes HL013PA1, a genome-scale metabolic model of Cutibacterium acnes HL013PA1: subsystems with one or two reactions

Carbon fixation pathways in prokaryotes
- 3-hydroxypropanoyl-CoA(4-) ⇌ Water + acryloyl-CoA(4-) in the cytosol. 3-Hydroxypropionyl-CoA hydro-lyase, encoded by WP_002515985.1.

Aminobenzoate degradation
- 4-nitrophenyl phosphate(2-) + Water → proton + hydrogenphosphate + 4-Hydroxynitrobenzene, p-Nitrophenol in the cytosol. 4-Nitrophenyl phosphate phosphohydrolase (EC 3.1.3.1, 3.1.3.2, 3.1.3.41), encoded by WP_002524882.1 or WP_002515785.1 or WP_002515873.1 or WP_002515940.1.
- Dihydrophloroglucinol + Water ⇌ 3-Hydroxy-5-oxohexanoate + proton in the cytosol. Dihydrophloroglucinol hydrolase, encoded by HMPREF9567_RS10205.

Plant polysaccharide degradation
- Apigenin 7-O-beta-D-glucoside + UDP-apiose ⇌ Apigenin 7-O-[beta-D-apiosyl-(1->2)-beta-D-glucoside] + proton + UDP in the cytosol. UDP-apiose:apigenin 7-O-beta-D-glucoside 2-O-beta-D-apiofuranosyltransferase, encoded by HMPREF9567_RS05105.
- Water + Sucrose → D-Fructose + D-glucose in the cytosol. sucrose hydrolyzing enzyme (EC 3.2.1.26), encoded by (WP_002524762.1 or HMPREF9567_RS01870) or HMPREF9567_RS03695.

Butanoate metabolism
- crotonoyl-CoA(4-) + proton + Nicotinamide adenine dinucleotide - reduced ⇌ Butanoyl-CoA + Nicotinamide adenine dinucleotide in the cytosol. acyl-CoA dehydrogenase (butanoyl-CoA) (EC 1.3.8.1), encoded by HMPREF9567_RS07630.
- (R)-Acetoin + Coenzyme A + Nicotinamide adenine dinucleotide ⇌ Acetaldehyde + Acetyl-CoA + proton + Nicotinamide adenine dinucleotide - reduced in the cytosol. acetoin dehydrogenase complex (EC 2.3.1.190), no gene assigned.

Polycyclic aromatic hydrocarbon degradation
- cis-1,2-Anthracenediol + Nicotinamide adenine dinucleotide ⇌ 1,2-Anthracenediol + proton + Nicotinamide adenine dinucleotide - reduced in the cytosol. anthracene cis-1,2-dihydrodiol:NAD+ 1,2-oxidoreductase, encoded by WP_002524792.1.

Ether lipid metabolism
- Acyl coenzyme A + 1-Alkenylglycerophosphocholine ⇌ Choline plasmalogen + Coenzyme A + proton in the cytosol. Acyl-CoA:1-O-alk-1-enyl-glycero-3-phosphocholine 2-O-acyltransferase, encoded by WP_014166837.1.

Stilbene, coumarine and lignin synthesis
- cis-beta-D-Glucosyl-2-hydroxycinnamate + Water → cis-2-coumarate + D-glucose + proton in the cytosol. Beta-D-Glucosyl-2-Coumarinate Glucohydrolase (EC 3.2.1.21), encoded by HMPREF9567_RS05620 or WP_002517802.1.

Atrazine degradation
- Biuret + Water ⇌ Allophanate + Ammonium in the cytosol. biuret amidohydrolase, encoded by HMPREF9567_RS02215 or WP_002516961.1.
- Biuret + Water + proton ⇌ Carbon dioxide + Ammonium + Urea in the cytosol. Biuret amidohydrolase, encoded by HMPREF9567_RS02215 or WP_002516961.1.

C5-branched dibasic acid metabolism
- (3S)-Citryl-CoA ⇌ Acetyl-CoA + proton + Oxaloacetate in the cytosol. (3S)-citryl-CoA oxaloacetate-lyase (acetyl-CoA-forming), encoded by WP_002517973.1 or HMPREF9567_RS07865.

Oxidative phosphorylation
- 4 proton [cytosol] + 0.5 O2 [cytosol] + Ubiquinol-8 [cytosol] → Water [cytosol] + 4 proton [extracellular space] + Ubiquinone-8 [cytosol]. Cytochrome Cbb3 oxidase (Ubiquinol) (EC 1.10.3.10), encoded by 765069.3.1504_7.peg or 765069.3.1515_8.peg or 765069.3.1516_6.peg or 765069.3.1517_5.peg.
- Water + Diphosphate → proton + 2 hydrogenphosphate in the cytosol. Inorganic Diphosphatase (EC 3.6.1.1), encoded by HMPREF9567_RS09485 or WP_002512977.1.

Cyanoamino acid metabolism
- Cyanoglucoside + Water ⇌ Cyanohydrin + D-glucose in the cytosol. Cyanoglycoside glucohydrolase, encoded by WP_002517802.1 or HMPREF9567_RS05620.
- (Z)-Phenylacetaldehyde oxime ⇌ Benzyl cyanide + Water in the cytosol. (Z)-phenylacetaldehyde-oxime hydro-lyase, encoded by HMPREF9567_RS07960 or WP_002544059.1 or WP_002517508.1.

Benzoate degradation
- 4-Carboxy-2-hydroxymuconate semialdehyde + Water ⇌ 4-Carboxy-2-oxo-4-pentenoate + Formate + proton in the cytosol. 4-Carboxy-2-hydroxymuconate semialdehyde Hydrolase, encoded by HMPREF9567_RS10205.
- 2-Carboxy-2,5-dihydro-5-oxofuran-2-acetate + proton → 5-Oxo-4,5-dihydrofuran-2-acetate + Carbon dioxide in the cytosol. 4-carboxymuconolactone decarboxylase (EC 4.1.1.44), encoded by WP_002516614.1.

Toluene degradation
- 4-Methylmuconolactone ⇌ 3-Methylmuconolactone in the cytosol. 4-Carboxymethyl-4-methylbut-2-en-1,4-olide methylmutase, encoded by WP_002514701.1.

Nicotine degradation
- 2,6-Dihydroxypseudooxynicotine + Water ⇌ 2,6-Dihydroxypyridine + 4-Methylaminobutyrate + proton in the cytosol. 2,6-dihydroxypseudooxynicotine hydrolase, encoded by HMPREF9567_RS10205.
- 2,3-Dimethylmalate ⇌ Propionate + Pyruvate in the cytosol. 2,3-Dimethylmalate pyruvate-lyase, encoded by WP_002515597.1.

Steroid metabolism
- 11-deoxycorticosterone ⇌ 20-Hydroxy-3-oxopregn-4-en-21-al in the cytosol. 11-Deoxycorticosterone ketol-isomerase, encoded by HMPREF9567_RS03705 or HMPREF9567_RS03700.

Alkaloid synthesis
- ecgonine ⇌ pseudoecgonine in the cytosol. Ecgonine Isomerase, cytoplasmic, encoded by HMPREF9567_RS07945.

Heparan sulfate degradation
- Water + Lactulose → D-Fructose + D-Galactose in the cytosol. B-galactosidase (Lactulose), encoded by 765069.3.2106_12.peg or 765069.3.2107_12.peg.

Bile acid metabolism
- Glycodeoxycholic Acid + Water → deoxycholic acid + Glycine + proton in the extracellular space. Glycodeoxycholate hydrolysis by bile salt hydrolase (EC 3.5.1.24), encoded by WP_002520416.1.
- Water + Taurodeoxycholic acid → deoxycholic acid + Taurine in the extracellular space. Taurodeoxycholate hydrolysis by bile salt hydrolase (EC 3.5.1.24), encoded by WP_002520416.1.

tRNA Charging
- L-Glutamyl-tRNA(Glu) + proton + Nicotinamide adenine dinucleotide phosphate - reduced → L-Glutamate 1-semialdehyde + Nicotinamide adenine dinucleotide phosphate + tRNA (Glu) in the cytosol. glutamyl-tRNA reductase (EC 1.2.1.70), encoded by WP_002524680.1 or HMPREF9567_RS09705.
- ATP + L-glutamate + tRNA (Glu) → AMP + L-Glutamyl-tRNA(Glu) + Diphosphate in the cytosol. Glutamyl-tRNA synthetase (EC 6.1.1.17), encoded by HMPREF9567_RS00195.

Geraniol degradation
- Water + Nicotinamide adenine dinucleotide + trans-Citral ⇌ Geranic acid + 2 proton + Nicotinamide adenine dinucleotide - reduced in the cytosol. geranial:NAD+ oxidoreductase, encoded by HMPREF9567_RS09755 or WP_002517116.1.

Tetrahydrobiopterin metabolism
- GTP + Water → 7,8-dihydroneopterin 3-triphosphate(4-) + Formate + proton in the cytosol. GTP Cyclohydrolase I (EC 3.5.4.16), encoded by 765069.3.333_1.peg.
- 4a-hydroxytetrahydrobiopterin → 6,7-dihydrobiopterin + Water in the cytosol. Tetrahydrobiopterin-4A-Carbinolamine Dehydratase, encoded by WP_002517162.1.

Xylene degradation
- 2-Hydroxy-6-oxo-7-methylocta-2,4-dienoate + Water ⇌ proton + Isobutyrate, 2-Methylpropanoate + 2-Oxopent-4-enoate in the cytosol. 2-Hydroxy-6-oxo-7-methylocta-2,4-dienoate acylhydrolase, encoded by HMPREF9567_RS10205.
- Acetate + proton + 2-Oxopent-4-enoate ⇌ 2-Hydroxy-6-oxo-hept-2,4-dienoate + Water in the cytosol. 2-hydroxymuconic semi-aldehyde (m-xylene), encoded by HMPREF9567_RS10205.

Glycosphingolipid metabolism
- gibberellin A1(1-) + Water → GA2 + D-Galactose in the cytosol. Beta-Galactosidase (EC 3.2.1.23), encoded by HMPREF9567_RS01430 or WP_002525148.1 or HMPREF9567_RS01425 or WP_002525147.1 or HMPREF9567_RS00405.

Ascorbate and aldarate metabolism
- L-gulono-1,4-lactone + Water ⇌ L-gulonate + proton in the cytosol. L-Gulono-1,4-lactone lactonohydrolase, encoded by WP_002524074.1.

Histone phosphorylation
- Protein serine ⇌ [Protein]-D-serine in the cytosol. [Protein]-L-serine epimerase, encoded by WP_002517637.1 or HMPREF9567_RS01555.

Limonene and pinene degradation
- cis-2-Methyl-5-isopropylhexa-2,5-dienal + Water + Nicotinamide adenine dinucleotide ⇌ cis-2-Methyl-5-isopropylhexa-2,5-dienoic acid + 2 proton + Nicotinamide adenine dinucleotide - reduced in the cytosol. cis-2-Methyl-5-isopropylhexa-2,5-dienal dehydrogenase, encoded by WP_002517116.1 or HMPREF9567_RS09755.
- Water + Nicotinamide adenine dinucleotide + trans-2-Methyl-5-isopropylhexa-2,5-dienal ⇌ 2 proton + Nicotinamide adenine dinucleotide - reduced + trans-2-Methyl-5-isopropylhexa-2,5-dienoic acid in the cytosol. trans-2-Methyl-5-isopropylhexa-2,5-dienal dehydrogenase, encoded by WP_002517116.1 or HMPREF9567_RS09755.

O-glycan degradation
- GT1b + Water → N-acetylneuraminate + GD1b in the cytosol. Sialidase, Cytosol (Neu2), encoded by HMPREF9567_RS05425.

Nitrogen metabolism
- Ferricytochrome c + Water + Nitric oxide ⇌ Ferrocytochrome C + 2 proton + Nitrite in the cytosol. Cytochrome cd1 nitrite reductase (EC:1.7.2.1), encoded by 765069.3.507_43.peg.

Oxalate metabolism
- ATP + Coenzyme A + proton + oxalate(2-) ⇌ AMP + oxalyl-CoA + Diphosphate in the cytosol. Oxalate:CoA ligase (AMP-forming) (EC 6.2.1.8), encoded by WP_002515055.1 or HMPREF9567_RS10185.

Vitamin A metabolism
- Nicotinamide adenine dinucleotide + All-trans-Retinol ⇌ proton + Nicotinamide adenine dinucleotide - reduced + All-trans-Retinal in the cytosol. Retinol Dehydrogenase (All-Trans) (EC 1.1.1.1, 1.1.1.105), encoded by HMPREF9567_RS08405 or HMPREF9567_RS05835 or HMPREF9567_RS03180 or WP_002520084.1 or WP_002515577.1 or HMPREF9567_RS10810.
- All-trans-Retinol ⇌ 11-cis-retinol in the cytosol. Retinol Isomerase (11-Cis) (EC 5.2.1.7), encoded by WP_002515576.1.

Carbon fixation in photosynthetic organisms
- Water + Sedoheptulose 1,7-bisphosphate → hydrogenphosphate + Sedoheptulose 7-phosphate in the cytosol. Sedoheptulose 1,7-bisphosphate 1-phosphohydrolase, encoded by WP_002518899.1.

Taurine and hypotaurine metabolism
- L-arginine + Taurine ⇌ Ornithine + Taurocyamine in the cytosol. L-arginine:taurine amidinotransferase, encoded by WP_002520051.1 or HMPREF9567_RS10360.

ROS detoxification
- Hydrogen peroxide + Reduced thioredoxin → 2 Water + Oxidized thioredoxin in the cytosol. hydrogen peroxide reductase (thioredoxin) (EC 1.11.1.7), encoded by WP_002524805.1 or HMPREF9567_RS10525 or WP_002517223.1 or HMPREF9567_RS08100.
- 2 Hydrogen peroxide → 2 Water + O2 in the cytosol. Hydrogen-Peroxide:Hydrogen-Peroxide Oxidoreductase Ec:1.11.1.6, encoded by (WP_002524601.1 or HMPREF9567_RS08765) or (WP_002524601.1 or HMPREF9567_RS08765).

CoA catabolism
- N-[(R)-pantothenoyl]-L-cysteinate + ATP ⇌ N-((R)-4-Phosphopantothenoyl)-L-cysteine + ADP + proton in the cytosol. ATP:Pantothenate 4-Phosphotransferase (EC 2.7.1.33), encoded by HMPREF9567_RS00500.

Bile acid synthesis
- Nicotinamide adenine dinucleotide + 5beta-cholestane-3alpha,7alpha,26-triol ⇌ proton + Nicotinamide adenine dinucleotide - reduced + 3alpha,7alpha-dihydroxy-5beta-cholestan-26-al in the cytosol. Alcohol Dehydrogenase Bile Acid Biosynthesis, encoded by HMPREF9567_RS05835 or HMPREF9567_RS08405 or WP_002515577.1 or HMPREF9567_RS10810 or WP_002520084.1 or HMPREF9567_RS03180.